# Teichoic acid biosynthesis - Helicobacter pylori 908
KEGG pathway hpi00552
Organism: Helicobacter pylori 908 (Prokaryotes > Bacteria > Campylobacterota > Helicobacter)
The steps and any description are KEGG's general ones. This genome's genes are matched to them by orthology.
Class: Metabolism > Glycan biosynthesis and metabolism

[Reactions]
  di-trans,poly-cis-Undecaprenyl diphosphate => di-trans,poly-cis-Undecaprenyl phosphate. di-trans,poly-cis-Undecaprenyl diphosphate + H2O <=> di-trans,poly-cis-Undecaprenyl phosphate + Orthophosphate (R05627, EC 3.6.1.27). Catalysed by undecaprenyl-diphosphatase: hp908_0864.
